Cardiolipin Biosynthesis CL(i-15:0/a-17:0/a-17:0/i-20:0) (SMP0422429)

Organism: Mus musculus
Category: Metabolite Pathway / Metabolic

Description
Cardiolipin (CL) is an important component of the inner mitochondrial membrane where it constitutes about 20% of the total lipid composition. It is essential for the optimal function of numerous enzymes that are involved in mitochondrial energy metabolism (Wikipedia). Cardiolipin biosynthesis occurs mainly in the mitochondria, but there also exists an alternative synthesis route for CDP-diacylglycerol that takes place in the endoplasmic reticulum. This second route may supplement this pathway. All membrane-localized enzymes are coloured dark green in the image. First, dihydroxyacetone phosphate (or glycerone phosphate) from glycolysis is used by the cytosolic enzyme glycerol-3-phosphate dehydrogenase [NAD(+)] to synthesize sn-glycerol 3-phosphate. Second, the mitochondrial outer membrane enzyme glycerol-3-phosphate acyltransferase esterifies an acyl-group to the sn-1 position of sn-glycerol 3-phosphate to form 1-acyl-sn-glycerol 3-phosphate (lysophosphatidic acid or LPA). Third, the enzyme 1-acyl-sn-glycerol-3-phosphate acyltransferase converts LPA into phosphatidic acid (PA or 1,2-diacyl-sn-glycerol 3-phosphate) by esterifying an acyl-group to the sn-2 position of the glycerol backbone. PA is then transferred to the inner mitochondrial membrane to continue cardiolipin synthesis. Fourth, magnesium-dependent phosphatidate cytidylyltransferase catalyzes the conversion of PA into CDP-diacylglycerol. Fifth, CDP-diacylglycerol--glycerol-3-phosphate 3-phosphatidyltransferase synthesizes phosphatidylglycerophosphate (PGP). Sixth, phosphatidylglycerophosphatase and protein-tyrosine phosphatase dephosphorylates PGP to form phosphatidylglycerol (PG). Last, cardiolipin synthase catalyzes the synthesis of cardiolipin by transferring a phosphatidyl group from a second CDP-diacylglycerol to PG. It requires a divalent metal cation cofactor.

Proteins
Glycerol-3-phosphate dehydrogenase [NAD(+)], cytoplasmic (Gpd1, P13707); Glycerol-3-phosphate dehydrogenase [NAD(+)], cytoplasmic (Gpd1, Q5DTS5); 1-Acyl-sn-glycerol-3-phosphate acyltransferase epsilon (Agpat5, Q9D1E8); 1-acyl-sn-glycerol-3-phosphate acyltransferase epsilon (Agpat5, Q8CGN6); Phosphatidate cytidylyltransferase 2 (Cds2, Q99L43); Phosphatidate cytidylyltransferase 2 (Cds2, Q6NSU1); CDP-diacylglycerol--glycerol-3-phosphate 3-phosphatidyltransferase, mitochondrial (Pgs1, Q8BHF7); CDP-diacylglycerol--glycerol-3-phosphate 3-phosphatidyltransferase, mitochondrial (Pgs1, Q8R4R7); Phosphatidylglycerophosphatase and protein-tyrosine phosphatase 1 (Ptpmt1, Q66GT5); Phosphatidylglycerophosphatase and protein-tyrosine phosphatase 1 (Ptpmt1, Q9D622); Glycerol-3-phosphate acyltransferase; Cardiolipin synthase

Genes in the diagram
Gpam, Crls1

Metabolites
Anteisoheptadecanoyl-CoA; CDP-DG(a-17:0/i-20:0); CDP-DG(i-15:0/a-17:0); Coenzyme A; Cytidine monophosphate; Cytidine triphosphate; Dihydroxyacetone phosphate; Glycerol 3-phosphate; Hydrogen Ion; Isopentadecanoyl-CoA; LysoPA(i-15:0/0:0); NAD; NADH; PG(16:0/16:0); Phosphate; Pyrophosphate; Water

Reactions among these elements
1. Dihydroxyacetone phosphate + NADH => Glycerol 3-phosphate + NAD; catalysed by Glycerol-3-phosphate dehydrogenase [NAD(+)], cytoplasmic (Gpd1)
2. Isopentadecanoyl-CoA + Glycerol 3-phosphate => Coenzyme A + LysoPA(i-15:0/0:0); catalysed by Glycerol-3-phosphate acyltransferase

References
PMID 3027100, PMID 3755721, PMID 3015943, PMID 1721057, PMID 16682971, PMID 16141072